One subsystem of ecoli (jotech/gapseq), a genome-scale metabolic model of an organism or community that the file does not name: 15 reactions and 22 genes.

- H+ + NADH + Menaquinone 7 → NAD + mql7 in the cytosol. quinone reductase (EC 7.1.1.2), encoded by NP_414588.1 or NP_415139.2 or NP_415524.1 or NP_417810.1 or NP_418169.1 or NP_418632.1.
- H+ + NADH + Q → NAD + QH2 in the cytosol. NADH:ubiquinone oxidoreductase (EC 1.6.5.9), encoded by (NP_416780.1 and NP_416781.1 and NP_416783.1 and (NP_416784.1 or NP_416791.3) and NP_416785.1 and NP_416786.4 and NP_416787.1 and NP_416788.1 and NP_416789.2 and NP_416790.1) or NP_415139.2.
- 5 H+ [cytosol] + NADH [cytosol] + Ubiquinone-8 [cytosol] ⇌ NAD [cytosol] + 4 H+ [extracellular space] + Ubiquinol-8 [cytosol]. NADH dehydrogenase (ubiquinone-8 & 3 protons) (periplasm) (EC 7.1.1.2), encoded by NP_415139.2.
- H+ + NADH + Ubiquinone-8 → NAD + Ubiquinol-8 in the cytosol. dihydronicotinamide adenine dinucleotide-coenzyme Q reductase (EC 7.1.1.2), encoded by NP_415139.2.
- H+ + NADH + Ubiquinone-6 → NAD + Ubiquinol-6 in the cytosol. Complex I dehydrogenase (EC 7.1.1.2), encoded by NP_415139.2.
- 5 H+ [cytosol] + NADH [cytosol] + Menaquinone 7 [cytosol] → NAD [cytosol] + 4 H+ [extracellular space] + mql7 [cytosol]. NADH dehydrogenase (menaquinone-7 & 4 protons) (EC 7.1.1.2), encoded by NP_415139.2.
- H+ + NADH + methylmenaquinone 7 → NAD + methymenaquinol 7 in the cytosol. NADH dehydrogenase (methylmenaquinone7 & no proton) (EC 7.1.1.2), encoded by NP_415139.2.
- 5 H+ [cytosol] + NADH [cytosol] + methylmenaquinone 7 [cytosol] ⇌ NAD [cytosol] + 4 H+ [extracellular space] + methymenaquinol 7 [cytosol]. NADH dehydrogenase (methylmenaquinone-7 & 4 protons) (EC 7.1.1.2), encoded by NP_415139.2.
- 5 H+ [cytosol] + O2 [cytosol] + 2 Ubiquinol-8 [cytosol] → 2 H2O [cytosol] + 5 H+ [extracellular space] + 2 Ubiquinone-8 [cytosol]. ubiquinol oxidase (H+-transporting) (EC 7.1.1.3), encoded by (NP_414965.1 or NP_415261.2 or NP_415497.1) and (NP_415262.1 or NP_415498.1).
- H+ + NADH + Menaquinone 8 → NAD + Menaquinol 8 in the cytosol. NADH dehydrogenase (menaquinone-8 & 0 protons) (EC 7.1.1.2), encoded by NP_415139.2.
- NAD [cytosol] + 3 H+ [extracellular space] + Menaquinol 8 [cytosol] → 4 H+ [cytosol] + NADH [cytosol] + Menaquinone 8 [cytosol]. NADH dehydrogenase (menaquinone-8 & 3 protons) (periplasm) (EC 7.1.1.2), encoded by NP_415139.2.
- 3 H+ [cytosol] + NADH [cytosol] + Menaquinone 8 [cytosol] → NAD [cytosol] + 2 H+ [extracellular space] + Menaquinol 8 [cytosol]. NADH dehydrogenase (menaquinone-8 & 2 protons) (EC 7.1.1.2), encoded by NP_415139.2.
- NAD [cytosol] + 3 H+ [extracellular space] + 2-Demethylmenaquinol 8 [cytosol] → 4 H+ [cytosol] + NADH [cytosol] + 2-Demethylmenaquinone 8 [cytosol]. NADH dehydrogenase (demethylmenaquinone-8 & 3 protons) (periplasm) (EC 7.1.1.2), encoded by NP_415139.2.
- H+ + NADH + 2-Demethylmenaquinone 8 → NAD + 2-Demethylmenaquinol 8 in the cytosol. quinone reductase (EC 7.1.1.2), encoded by NP_414588.1 or NP_415139.2 or NP_415524.1 or NP_417810.1 or NP_418169.1 or NP_418632.1.
- 3.8 H+ [cytosol] + NADH [cytosol] + 2-Demethylmenaquinone 8 [cytosol] → NAD [cytosol] + 2.8 H+ [extracellular space] + 2-Demethylmenaquinol 8 [cytosol]. NADH dehydrogenase (demethylmenaquinone-8 & 2.8 protons) (EC 7.1.1.2), encoded by NP_415139.2.

Genes: NP_414588.1, NP_415139.2, NP_415524.1, NP_417810.1, NP_418169.1, NP_418632.1, NP_416780.1, NP_416781.1, NP_416783.1, NP_416784.1, NP_416791.3, NP_416785.1, NP_416786.4, NP_416787.1, NP_416788.1, NP_416789.2, NP_416790.1, NP_414965.1, NP_415261.2, NP_415497.1, NP_415262.1, NP_415498.1

Subsystem: NADH to cytochrome bo oxidase electron transfer I